One subsystem of brain_model (sysbiolux/ISB705MetabolicNetworkModeling), a genome-scale metabolic model of Homo sapiens: 6 reactions and 10 genes.

- H2O + Alpha-Lactose => D-Galactose + D-Glucose in the extracellular space. "B-Galactosidase, Extracellular" (EC 3.2.1.108, 3.2.1.23), encoded by LCT or GLB1.
- Uridine diphosphategalactose + D-Glucose => Hydrogen Ion + Uridine 5'-diphosphate + Alpha-Lactose in the Golgi apparatus. "UDPgalactose:D-Glucose 4-Beta-D-Galactosyltransferase, Golgi Apparatus" (EC 2.4.1.22), encoded by (LALBA and B4GALT1) or B4GALT2 or B4GALT2.
- ATP + D-Galactose => Hydrogen Ion + ADP + D-galactopyranose 1-phosphate in the cytosol. Galactokinase (EC 2.7.1.6), encoded by GALK1 or GALK2 or GALK2.
- Uridine diphosphate glucose + D-galactopyranose 1-phosphate <=> Glucose 1-phosphate + Uridine diphosphategalactose in the cytosol. UDPglucose-Hexose-1-Phosphate Uridylyltransferase (EC 2.7.7.12), encoded by GALT or GALT or GALT.
- Hydrogen Ion + Glucose 1-phosphate + Uridine triphosphate <=> Pyrophosphate + Uridine diphosphate glucose in the cytosol. UTP-Glucose-1-Phosphate Uridylyltransferase (EC 2.7.7.9), encoded by UGP2 or UGP2.
- Uridine diphosphate glucose <=> Uridine diphosphategalactose in the cytosol. UDPglucose 4-Epimerase (EC 5.1.3.2), encoded by GALE or GALE.

Genes: LCT, GLB1, LALBA, B4GALT1, B4GALT2, UGP2, GALE, GALK1, GALK2, GALT

Subsystem: Galactose metabolism